One subsystem of 408139.4 (emmamglass/ProbioticsAndWomensHealth), a genome-scale metabolic model of Leptospira kmetyi: 3 reactions and 4 genes.
The model file names no subsystems; reactions are grouped by the subsystem or pathway that their identifiers have in BiGG, VMH, KEGG or MetaCyc, so a group may be only a fragment of its pathway.
Gene identifiers with a prefix, such as lagg:B0E33_10030, appear to be sequence matches in KEGG and can belong to other species.

- Acrylamide + H2O => NH3 + Acrylate in the cytosol. Acrylamidase (EC 3.5.1.4), encoded by lagg:B0E33_10030 or lkm:EFP84_06045.
- 3-Vinylcatechol + O2 => H+ + 2-Hydroxy-6-oxoocta-2,4,7-trienoate in the cytosol. rxn03704 (EC 1.13.11.2), encoded by nno:NONO_c44050.
- 2-Hydroxy-6-oxoocta-2,4,7-trienoate + H2O => Acrylate + H+ + Oxopent-4-enoate in the cytosol. 2-Hydroxy-6-oxoocta-2,4,7-trienoate formylhydrolase (EC 3.7.1.9), encoded by simp:C6571_19105.

Genes: simp:C6571_19105, lagg:B0E33_10030, lkm:EFP84_06045, nno:NONO_c44050

Subsystem: Styrene degradation